Path2Models BMID000000142064: Valine, leucine and isoleucine degradation
Organism: Streptococcus salivarius (strain JIM8777)
11 reactions and 10 genes.
The model assigns no subsystems; reactions are grouped by the KEGG pathway of their KEGG reaction, so a group may be only a fragment of its pathway. Arrows are two-way because the pipeline did not curate directions.

1. acetyl-CoA:acetoacetyl-CoA C-acetyltransferase (thioester-hydrolysing, carboxymethyl-forming) (MNXR2982_i), EC 2.3.3.10, 4.1.3.5
   H(+) + CoA + (3S)-3-hydroxy-3-methylglutaryl-CoA(5-) <-> acetoacetyl-CoA(4-) + H2O + acetyl-CoA(4-)  (intracellular)
   Genes: SALIVA_RS02905 [SALIVA_0587]
   KEGG R01978

2. L-Isoleucine:oxygen oxidoreductase (deaminating) (MNXR5949_i), EC 1.4.3.2
   H2O + L-isoleucine zwitterion + dioxygen <-> NH4(+) + hydrogen peroxide + (S)-3-methyl-2-oxovalerate  (intracellular)
   Genes: SALIVA_RS02975 [SALIVA_0603]
   KEGG R02197

3. L-Isoleucine:2-oxoglutarate aminotransferase (MNXR31743_i), EC 2.6.1.42, 2.6.1.67
   2-oxoglutarate + L-isoleucine zwitterion <-> (S)-3-methyl-2-oxovalerate + L-glutamate  (intracellular)
   Genes: SALIVA_RS02975 [SALIVA_0603]
   KEGG R02199

4. R07603 (MNXR60447_i), EC 1.2.4.4
   2 H(+) + (S)-3-methyl-2-oxovalerate + Thiamine diphosphate <-> CO(2) + 2-Methyl-1-hydroxybutyl-TPP  (intracellular)
   Genes: lpdA [SALIVA_0696] or lpdA [SALIVA_1069]
   KEGG R07603

5. R07604 (MNXR60448_i), EC 1.2.4.4
   H(+) + [Dihydrolipoyllysine-residue (2-methylpropanoyl)transferase] S-(2-methylbutanoyl)dihydrolipoyllysine + Thiamine diphosphate <-> 2-Methyl-1-hydroxybutyl-TPP + Enzyme N6-(lipoyl)lysine  (intracellular)
   Genes: lpdA [SALIVA_0696] or lpdA [SALIVA_1069]
   KEGG R07604

6. enzyme N6-(dihydrolipoyl)lysine:NAD+ oxidoreductase (MNXR60456_i), EC 1.8.1.4
   H(+) + NADH(2-) + Enzyme N6-(lipoyl)lysine <-> dihydrolipoylprotein + NAD(+)  (intracellular)
   Genes: lpdA [SALIVA_0696] or lpdA [SALIVA_1069] or SALIVA_RS03425 [SALIVA_0697] or SALIVA_RS03430 [SALIVA_0698] or SALIVA_RS03435 [SALIVA_0699] or SALIVA_RS05210 [SALIVA_1066] or SALIVA_RS05215 [SALIVA_1067] or SALIVA_RS05220 [SALIVA_1068]
   KEGG R07618

7. (S)-2-methylbutanoyl-CoA:enzyme N6-(dihydrolipoyl)lysine S-(2-methylbutanoyl)transferase (MNXR59455_i), EC 2.3.1.168
   dihydrolipoylprotein + 2-methylbutanoyl-CoA <-> CoA + [Dihydrolipoyllysine-residue (2-methylpropanoyl)transferase] S-(2-methylbutanoyl)dihydrolipoyllysine  (intracellular)
   Genes: lpdA [SALIVA_0696] or lpdA [SALIVA_1069]
   KEGG R03174

8. L-leucine:NAD+ oxidoreductase (deaminating) (MNXR5732_i), EC 1.4.1.9
   H(+) + NADH(2-) + NH4(+) + 4-methyl-2-oxopentanoate <-> L-leucine zwitterion + H2O + NAD(+)  (intracellular)
   Genes: SALIVA_RS02975 [SALIVA_0603]
   KEGG R01088

9. L-Leucine:2-oxoglutarate aminotransferase (MNXR31792_i), EC 2.6.1.42, 2.6.1.6, 2.6.1.67
   4-methyl-2-oxopentanoate + L-glutamate <-> L-leucine zwitterion + 2-oxoglutarate  (intracellular)
   Genes: SALIVA_RS02975 [SALIVA_0603]
   KEGG R01090

10. L-Valine:2-oxoglutarate aminotransferase (MNXR32586_i), EC 2.6.1.42, 2.6.1.6
   3-methyl-2-oxobutanoate + L-glutamate <-> L-valine zwitterion + 2-oxoglutarate  (intracellular)
   Genes: SALIVA_RS02975 [SALIVA_0603] or SALIVA_RS08345 [SALIVA_1705]
   KEGG R01214

11. L-Valine:NAD+ oxidoreductase(deaminating) (MNXR14818_i), EC 1.4.1.23, 1.4.1.9
   H(+) + NADH(2-) + NH4(+) + 3-methyl-2-oxobutanoate <-> L-valine zwitterion + H2O + NAD(+)  (intracellular)
   Genes: SALIVA_RS02975 [SALIVA_0603] or SALIVA_RS08345 [SALIVA_1705]
   KEGG R01434